De Novo Triacylglycerol Biosynthesis TG(i-20:0/17:0/i-15:0) (SMP0107411, PW108452)

Organism: Rattus norvegicus
Category: Metabolic

Summary:
A triglyceride (TG, triacylglycerol, TAG, or triacylglyceride) is an ester derived from glycerol and three fatty acids. Triglycerides are the main constituents of body fat in humans and other animals, as well as vegetable fat. They are also present in the blood to enable the bidirectional transference of adipose fat and blood glucose from the liver, and are a major component of human skin oils (Wikipedia). De novo biosynthesis of triglycerides is also known as the phosphatidic acid pathway, and it is mainly associated with the liver and adipose tissue. All membrane-localized enzymes are coloured dark green in the image. First, dihydroxyacetone phosphate (or glycerone phosphate) from glycolysis is used by the cytosolic enzyme glycerol-3-phosphate dehydrogenase [NAD(+)] to synthesize sn-glycerol 3-phosphate. Second, the mitochondrial outer membrane enzyme glycerol-3-phosphate acyltransferase esterifies an acyl-group to the sn-1 position of sn-glycerol 3-phosphate to form 1-acyl-sn-glycerol 3-phosphate (lysophosphatidic acid or LPA). The next three steps are localized to the endoplasmic reticulum membrane. The enzyme 1-acyl-sn-glycerol-3-phosphate acyltransferase converts LPA into phosphatidic acid (1,2-diacyl-sn-glycerol 3-phosphate) by esterifying an acyl-group to the sn-2 position of the glycerol backbone. Next, magnesium-dependent phosphatidate phosphatase catalyzes the conversion of phosphatidic acid into diacylglycerol. Last, the enzyme diacylglycerol O-acyltransferase synthesizes triacylglycerol from diacylglycerol and a fatty acyl-CoA.

Proteins:
Glycerol-3-phosphate dehydrogenase [NAD(+)] (Gpd1l, D3ZAP9); Glycerol-3-phosphate acyltransferase 2, mitochondrial (Gpat2, D3ZI76); 1-acylglycerol-3-phosphate O-acyltransferase 1; Lipin 2; Diacylglycerol O-acyltransferase 1 (Dgat1, Q9ERM3)

Metabolites:
Coenzyme A; DG(i-20:0/17:0/0:0); Dihydroxyacetone phosphate; Glycerol 3-phosphate; Heptadecanoyl-CoA; Hydrogen Ion; Isoeicosanoyl-CoA; Isopentadecanoyl-CoA; LPA(i-20:0/0:0); NAD; NADH; PA(i-20:0/17:0); Phosphate; TG(i-20:0/17:0/i-15:0); Water

Steps:
1. NADH + Dihydroxyacetone phosphate + Hydrogen Ion => NAD + Glycerol 3-phosphate; catalysed by Glycerol-3-phosphate dehydrogenase [NAD(+)], cytoplasmic (Gpd1l)
2. Isoeicosanoyl-CoA + Glycerol 3-phosphate => Coenzyme A + LPA(i-20:0/0:0); catalysed by Glycerol-3-phosphate acyltransferase 2, mitochondrial (Gpat2)
3. Transport: LPA(i-20:0/0:0) [Mitochondrial Outer Membrane] => LPA(i-20:0/0:0) [Endoplasmic Reticulum Membrane]
4. Heptadecanoyl-CoA + LPA(i-20:0/0:0) => Coenzyme A + PA(i-20:0/17:0); catalysed by 1-acylglycerol-3-phosphate O-acyltransferase 1
5. Water + PA(i-20:0/17:0) => DG(i-20:0/17:0/0:0) + Phosphate; catalysed by Lipin 2
6. Isopentadecanoyl-CoA + DG(i-20:0/17:0/0:0) => TG(i-20:0/17:0/i-15:0) + Coenzyme A; catalysed by Diacylglycerol O-acyltransferase (Dgat1)

Linked pathways:
Glycolysis via Dihydroxyacetone phosphate